One subsystem of 2702.473 (emmamglass/bacterialvaginosis_interactions), a genome-scale metabolic model of Gardnerella vaginalis: 6 reactions and 5 genes.
The model file names no subsystems; reactions are grouped by the subsystem or pathway that their identifiers have in BiGG, VMH, KEGG or MetaCyc, so a group may be only a fragment of its pathway.
Identifiers like gva:HMPREF0424_1133 are KEGG genes, often of other species, which seem to stand in for this genome's matching genes.

- 6-Methylmercaptopurine + PRPP ⇌ 6-Methylthioinosine-5'-monophosphate + PPi + H+ in the cytosol. 6-Methylthiopurine 5'-Monophosphate Ribonucleotide:Diphosphate Phospho-D-Ribosyltransferase (EC 2.4.2.8), encoded by gva:HMPREF0424_1133.
- Mercaptopurine + PRPP ⇌ 6-Thioinosine 5'-monophosphate + PPi + H+ in the cytosol. 6-Thioinosine 5'-Monophosphate:Diphosphate Phospho-D-Ribosyltransferase (EC 2.4.2.8), encoded by gva:HMPREF0424_1133.
- 6-Thioinosine 5'-monophosphate + H2O + NAD ⇌ 6-Thioxanthine 5'-monophosphate + NADH + H+ in the cytosol. 6-thioinosine 5'-monophosphate:NAD+ oxidoreductase (EC 1.1.1.205), encoded by gva:HMPREF0424_0814 or gva:HMPREF0424_1082.
- H2O + ATP + L-Glutamine + 6-Thioxanthine 5'-monophosphate ⇌ 6-Thioguanosine monophosphate + PPi + AMP + L-Glutamate + 3 H+ in the cytosol. 6-Thioxanthine 5'-Monophosphate:L-Glutamine Amido-Ligase (Amp-Forming) (EC 6.3.5.2), encoded by gva:HMPREF0424_0626.
- Thioguanine + PRPP ⇌ 6-Thioguanosine monophosphate + PPi + H+ in the cytosol. 6-Thioguanosine Monophosphate:Diphosphate Phospho-D-Ribosyltransferase (EC 2.4.2.8), encoded by gva:HMPREF0424_1133.
- 5-FU + Ribose 1-phosphate → 5-Fluorouridine + Phosphate in the cytosol. 5-fluorouridine:phosphate alpha-D-ribosyltransferase (EC 2.4.2.3), encoded by atm:ANT_25940.

Genes: gva:HMPREF0424_0814, gva:HMPREF0424_1082, gva:HMPREF0424_1133, gva:HMPREF0424_0626, atm:ANT_25940

Subsystem: Drug metabolism - other enzymes